One subsystem of iHeri (maureencarey/paradigm), a genome-scale metabolic model of an organism or community that the file does not name: 7 reactions.
The model file names no subsystems; reactions are grouped by the subsystem or pathway that their identifiers have in BiGG, VMH, KEGG or MetaCyc, so a group may be only a fragment of its pathway.

- ATP + Coenzyme A + Octadecenoate (n-C18:1) -> AMP + (11Z)-octadecenoyl-coa + Diphosphate in the cytoplasm. Long-chain acyl-CoA synthetase (18:1(11Z)), no gene assigned.
- Glycerol 3-phosphate + (11Z)-octadecenoyl-coa -> 1-octadec-11-enoyl-sn-glycerol 3-phosphate + Coenzyme A in the cytoplasm. Glycerol-3-phosphate: acyl-coa acyltransferase (18:1(11Z)), no gene assigned.
- Glycerol 3-phosphate + Palmitoyl-CoA (n-C16:0CoA) -> 1-hexadecanoyl-sn-glycerol 3-phosphate + Coenzyme A in the cytoplasm. Glycerol-3-phosphate: acyl-coa acyltransferase (16:0) (EC 2.3.1.15), no gene assigned.
- ATP + Coenzyme A + Octadecenoate (18:1(9Z)) -> AMP + (9Z)-octadecenoyl-coa + Diphosphate in the cytoplasm. Long-chain acyl-CoA synthetase (18:1(9Z)), no gene assigned.
- Glycerol 3-phosphate + (9Z)-octadecenoyl-coa -> 1-octadec-9-enoyl-sn-glycerol 3-phosphate + Coenzyme A in the cytoplasm. Glycerol-3-phosphate: acyl-coa acyltransferase (18:1(9Z)), no gene assigned.
- ATP + Coenzyme A + Octadecanoate (n-C18:0) -> AMP + Octadecanoyl-coa + Diphosphate in the cytoplasm. Long-chain acyl-CoA synthetase (18:0), no gene assigned.
- Glycerol 3-phosphate + Octadecanoyl-coa -> 1-octadecanoyl-sn-glycerol 3-phosphate + Coenzyme A in the cytoplasm. Glycerol-3-phosphate: acyl-coa acyltransferase (18:0), no gene assigned.

Subsystem: Glycerolipid metabolism